One subsystem of Path2Models BMID000000140969, a genome-scale metabolic model of Desulfitobacterium hafniense (strain Y51): 9 reactions and 12 genes.
The model assigns no subsystems; reactions are grouped by the KEGG pathway of their KEGG reaction, so a group may be only a fragment of its pathway. Arrows are two-way because the pipeline did not curate directions.

reaction | equation | compartment | EC | gene rule | PMID
D-fructose-1,6-bisphosphate D-glyceraldehyde-3-phosphate-lyase (glycerone-phosphate-forming) | D-fructofuranose 1,6-bisphosphate(4-) ⇌ D-glyceraldehyde 3-phosphate + glycerone phosphate | intracellular | 4.1.2.13 | DSY4939 or MetaCyc_GHT5_5013_MONOMER | -
D-glyceraldehyde-3-phosphate aldose-ketose-isomerase | glycerone phosphate ⇌ D-glyceraldehyde 3-phosphate | intracellular | 5.3.1.1 | DSY4840 or MetaCyc_GHT5_4914_MONOMER | -
D-Fructose 1-phosphate D-glyceraldehyde-3-phosphate-lyase | D-glyceraldehyde + glycerone phosphate ⇌ D-fructofuranose 1-phosphate(2-) | intracellular | 4.1.2.13 | DSY4939 | -
L-Fuculose-1-phosphate lactaldehyde-lyase | (S)-lactaldehyde + glycerone phosphate ⇌ L-fuculose 1-phosphate(2-) | intracellular | 4.1.2.17 | DSY2602 | -
ATP:D-fructose-6-phosphate 1-phosphotransferase | H(+) + D-fructofuranose 1,6-bisphosphate(4-) + ADP ⇌ ATP + beta-D-fructofuranose 6-phosphate(2-) | intracellular | 2.7.1.11 | DSY1413 or DSY1501 or DSY1839 or DSY4937 or MetaCyc_GHT5_1551_MONOMER | -
D-Fructose-1,6-bisphosphate 1-phosphohydrolase | H2O + D-fructofuranose 1,6-bisphosphate(4-) ⇌ beta-D-fructofuranose 6-phosphate(2-) + phosphate | intracellular | 3.1.3.11 | DSY4937 or DSY1413 or DSY1501 or DSY1839 or MetaCyc_GHT5_5011_MONOMER | -
diphosphate:D-fructose-6-phosphate 1-phosphotransferase | H(+) + D-fructofuranose 1,6-bisphosphate(4-) + phosphate ⇌ diphosphate(3-) + beta-D-fructofuranose 6-phosphate(2-) | intracellular | 2.7.1.90 | DSY1413 or DSY1501 or DSY1839 or DSY4937 | -
GTP:alpha-D-mannose-1-phosphate guanylyltransferase | H(+) + GTP + alpha-D-mannose 1-phosphate(2-) ⇌ diphosphate(3-) + GDP-alpha-D-mannose | intracellular | 2.7.7.13 | DSY4439 | -
GDP:D-mannose-1-phosphate guanylyltransferase | H(+) + GDP-alpha-D-mannose + phosphate ⇌ H(+) + GDP(2-) + alpha-D-mannose 1-phosphate(2-) | intracellular | 2.7.7.22 | DSY4439 | -

Genes: DSY4939, MetaCyc_GHT5_5013_MONOMER, DSY4840, MetaCyc_GHT5_4914_MONOMER, DSY1413, DSY1501, DSY1839, DSY4937, MetaCyc_GHT5_1551_MONOMER, MetaCyc_GHT5_5011_MONOMER, DSY4439, DSY2602

Subsystem: Fructose and mannose metabolism